Path2Models BMID000000142763: One carbon pool by folate
Organism: Thermoplasmatales archaeon BRNA1
10 reactions and 7 genes.
The model assigns no subsystems; reactions are grouped by the KEGG pathway of their KEGG reaction, so a group may be only a fragment of its pathway. Arrows are two-way because the pipeline did not curate directions.

1. 5,10-methylenetetrahydrofolate,NADPH:dUMP C-methyltransferase, EC 2.1.1.148
   H(+) + (6R)-5,10-methylenetetrahydrofolate + dUMP + NADPH ⇌ dTMP + NADP(+) + (6S)-5,6,7,8-tetrahydrofolate  (intracellular)
   Genes: TALC_01498

2. 5,10-methylenetetrahydrofolate:NADP+ oxidoreductase, EC 1.5.1.5
   (6R)-5,10-methylenetetrahydrofolate + NADP(+) ⇌ (6R)-5,10-methenyltetrahydrofolate + NADPH  (intracellular)
   Genes: TALC_00203

3. 5,10-Methenyltetrahydrofolate 5-hydrolase (decyclizing), EC 3.5.4.9, 6.3.4.3
   H2O + (6R)-5,10-methenyltetrahydrofolate ⇌ H(+) + 10-formyltetrahydrofolate(2-)  (intracellular)
   Genes: TALC_00203

4. 10-Formyltetrahydrofolate:5'-phosphoribosyl-5-amino-4-imidazolecarboxamide formyltransferase, EC 2.1.2.3
   10-formyltetrahydrofolate(2-) + 5-amino-1-(5-phospho-D-ribosyl)imidazole-4-carboxamide(2-) ⇌ 5-formamido-1-(5-phospho-D-ribosyl)imidazole-4-carboxamide(2-) + (6S)-5,6,7,8-tetrahydrofolate  (intracellular)
   Genes: TALC_00185 or TALC_00174 or TALC_01295 or TALC_00725

5. 5,10-Methylenetetrahydrofolate:glycine hydroxymethyltransferase, EC 2.1.2.1
   (6R)-5,10-methylenetetrahydrofolate + H2O + glycine ⇌ L-serine + (6S)-5,6,7,8-tetrahydrofolate  (intracellular)
   Genes: TALC_00697

6. Formate:tetrahydrofolate ligase (ADP-forming), EC 3.5.4.9, 6.3.4.3
   ATP + formate + (6S)-5,6,7,8-tetrahydrofolate ⇌ 10-formyltetrahydrofolate(2-) + ADP + phosphate  (intracellular)
   Genes: TALC_00725 or TALC_00185

7. 10-Formyltetrahydrofolate:5'-phosphoribosylglycinamide formyltransferase, EC 2.1.2.2
   H(+) + N(2)-formyl-N(1)-(5-phospho-D-ribosyl)glycinamide(2-) + (6S)-5,6,7,8-tetrahydrofolate ⇌ 10-formyltetrahydrofolate(2-) + N(1)-(5-phospho-D-ribosyl)glycinamide(1-)  (intracellular)
   Genes: TALC_00185 or TALC_00725

8. 5,10-Methylenetetrahydrofolate:D-alanine 2-hydroxymethyltransferase, EC 2.1.2.7
   D-alanine zwitterion + (6R)-5,10-methylenetetrahydrofolate + H2O ⇌ 2-methylserine zwitterion + (6S)-5,6,7,8-tetrahydrofolate  (intracellular)
   Genes: TALC_00697

9. S-aminomethyldihydrolipoylprotein:(6S)-tetrahydrofolate aminomethyltransferase (ammonia-forming), EC 2.1.2.10
   NH4(+) + dihydrolipoylprotein + (6R)-5,10-methylenetetrahydrofolate ⇌ (6S)-5,6,7,8-tetrahydrofolate + S(8)-aminomethyldihydrolipoylprotein  (intracellular)
   Genes: TALC_00697

10. 5,10-methylenetetrahydrofolate:NAD+ oxidoreductase, EC 1.5.1.15, 1.5.1.5
   (6R)-5,10-methylenetetrahydrofolate + NAD(+) ⇌ NADH(2-) + (6R)-5,10-methenyltetrahydrofolate  (intracellular)
   Genes: TALC_00203